# Cardiolipin Biosynthesis CL(8:0/11:0/i-20:0/a-21:0) (SMP0226963)

Organism: Homo sapiens
Category: Metabolite Pathway / Metabolic

## Description
Cardiolipin (CL) is an important component of the inner mitochondrial membrane where it constitutes about 20% of the total lipid composition. It is essential for the optimal function of numerous enzymes that are involved in mitochondrial energy metabolism (Wikipedia). Cardiolipin biosynthesis occurs mainly in the mitochondria, but there also exists an alternative synthesis route for CDP-diacylglycerol that takes place in the endoplasmic reticulum. This second route may supplement this pathway. All membrane-localized enzymes are coloured dark green in the image. First, dihydroxyacetone phosphate (or glycerone phosphate) from glycolysis is used by the cytosolic enzyme glycerol-3-phosphate dehydrogenase [NAD(+)] to synthesize sn-glycerol 3-phosphate. Second, the mitochondrial outer membrane enzyme glycerol-3-phosphate acyltransferase esterifies an acyl-group to the sn-1 position of sn-glycerol 3-phosphate to form 1-acyl-sn-glycerol 3-phosphate (lysophosphatidic acid or LPA). Third, the enzyme 1-acyl-sn-glycerol-3-phosphate acyltransferase converts LPA into phosphatidic acid (PA or 1,2-diacyl-sn-glycerol 3-phosphate) by esterifying an acyl-group to the sn-2 position of the glycerol backbone. PA is then transferred to the inner mitochondrial membrane to continue cardiolipin synthesis. Fourth, magnesium-dependent phosphatidate cytidylyltransferase catalyzes the conversion of PA into CDP-diacylglycerol. Fifth, CDP-diacylglycerol--glycerol-3-phosphate 3-phosphatidyltransferase synthesizes phosphatidylglycerophosphate (PGP). Sixth, phosphatidylglycerophosphatase and protein-tyrosine phosphatase dephosphorylates PGP to form phosphatidylglycerol (PG). Last, cardiolipin synthase catalyzes the synthesis of cardiolipin by transferring a phosphatidyl group from a second CDP-diacylglycerol to PG. It requires a divalent metal cation cofactor.

## Reactions among these elements
1. Dihydroxyacetone phosphate + NADH => Glycerol 3-phosphate + NAD; catalysed by Glycerol-3-phosphate dehydrogenase [NAD(+)], cytoplasmic (GPD1)
2. Octanoyl-CoA + Glycerol 3-phosphate => Coenzyme A + LysoPA(8:0/0:0); catalysed by Glycerol-3-phosphate acyltransferase (GPAM)

## Proteins
Glycerol-3-phosphate dehydrogenase [NAD(+)], cytoplasmic (GPD1, P21695); 1-Acyl-sn-glycerol-3-phosphate acyltransferase epsilon (AGPAT5, Q9NUQ2); Phosphatidate cytidylyltransferase 2 (CDS2, O95674); CDP-diacylglycerol--glycerol-3-phosphate 3-phosphatidyltransferase, mitochondrial (PGS1, Q32NB8); Phosphatidylglycerophosphatase and protein-tyrosine phosphatase 1 (PTPMT1, Q8WUK0); Cardiolipin synthase (CRLS1, Q9UJA2); Glycerol-3-phosphate acyltransferase

## Genes in the diagram
GPAM

## Metabolites
CDP-DG(i-20:0/a-21:0); Coenzyme A; Cytidine monophosphate; Cytidine triphosphate; Dihydroxyacetone phosphate; Glycerol 3-phosphate; Hydrogen Ion; LysoPA(8:0/0:0); NAD; NADH; Octanoyl-CoA; PG(16:0/16:0); Phosphate; Pyrophosphate; Undecanoyl-CoA; Water

## References
PMID 16678169, PMID 21173190, PMID 22409430, PMID 18238778, PMID 24549054, PMID 7772607, PMID 14702039, PMID 17974005